AGORA2 Streptococcus agalactiae MRI Z1 203: Bile acid metabolism
Organism: Streptococcus agalactiae MRI Z1 203
4 reactions and 7 genes.

- 7alpha,12alpha-Dihydroxy-3-oxochol-4-enoate <=> H2O + 12alpha-Hydroxy-3-oxochola-4,6-dienoate in the cytosol. 7alpha,12alpha-dihydroxy-3-oxochol-4-enoate hydro-lyase, encoded by WP_000022836.1.
- Glycodeoxycholic Acid + H2O => deoxycholic acid + Glycine + H+ in the extracellular space. Glycodeoxycholate hydrolysis by bile salt hydrolase (EC 3.5.1.24), encoded by QOR44_RS03605 or WP_001866146.1 or QOR44_RS00735 or SAG0116_RS0100370 or QOR44_RS09060.
- 3alpha,7alpha,12alpha,24-Tetrahydroxy-5beta-cholestanoyl-CoA + NAD+ <=> 3alpha,7alpha,12alpha-trihydroxy-24-oxo-5beta-cholestan-26-oyl-CoA(4-) + H+ + NADH in the cytosol. rxn03289, encoded by SAG0116_RS0108540.
- H2O + Taurodeoxycholic acid => deoxycholic acid + Taurine in the extracellular space. Taurodeoxycholate hydrolysis by bile salt hydrolase (EC 3.5.1.24), encoded by QOR44_RS09060 or QOR44_RS03605 or QOR44_RS00735 or WP_001866146.1 or SAG0116_RS0100370.